4 hydroxyphenylacetate catabolism in an organism or community that the file does not name
Subsystem of iECO26_1355 (pascalaldo/bigg_models_data), a genome-scale metabolic model of an organism or community that the file does not name. It holds 8 reactions and 8 genes.
The model file names no subsystems; reactions are grouped by the subsystem or pathway that their identifiers have in BiGG, VMH, KEGG or MetaCyc, so a group may be only a fragment of its pathway.

1. 4 hydroxyphenylacetate 3 monooxygenase nadh (HPA3MO), EC 1.14.14.9
   4-Hydroxyphenylacetate + H+ + NADH + O2 -> 3-4-Dihydroxyphenylacetate + H2O + NAD+  (cytosol)
   Genes: ECO26_5548 or ECO26_5549

2. 3 4 dihydroxyphenylacetate 2 3 dioxygenase (DHPDO), EC 1.13.11.15
   3-4-Dihydroxyphenylacetate + O2 -> 2-Hydroxy-5-carboxymethylmuconate-Semialdehyde + H+  (cytosol)
   Genes: ECO26_5555

3. 4 carboxy 2 hydroxymuconate 6 semialdehyde dehydrogenase (CMCMSAD), EC 1.1.1.312, 1.2.1.60
   2-Hydroxy-5-carboxymethylmuconate-Semialdehyde + H2O + NAD+ -> 5-Carboxymethyl-2-hydroxymuconate + 2 H+ + NADH  (cytosol)
   Genes: ECO26_5556

4. 5 carboxymethyl 2 hydroxymuconate delta isomerase (CMHMI), EC 5.3.3.10
   5-Carboxymethyl-2-hydroxymuconate -> 5-Carboxy-2-oxohept-3-enedioate  (cytosol)
   Genes: ECO26_5554

5. 5 carboxy 2 oxohept 3 enedioate decarboxylation (OPTCCL)
   5-Carboxy-2-oxohept-3-enedioate + H+ -> 2-Hydroxyhepta-2-4-dienedioate + CO2  (cytosol)
   Genes: ECO26_5557

6. 2hh24dd hydratase (2HH24DDH)
   2-Hydroxyhepta-2-4-dienedioate + H2O -> 4-Hydroxy-2-ketopimelate  (cytosol)
   Genes: ECO26_5553

7. 4h2kpi Lyase (4H2KPILY), EC 4.1.2.52
   4-Hydroxy-2-ketopimelate -> Pyruvate + Succinic semialdehyde  (cytosol)
   Genes: ECO26_5552

8. 4 hydroxyphenylacetate 3 monooxygenase FADH2 (4HOXPACMOF), EC 1.14.14.9
   4-Hydroxyphenylacetate + FADH2 + O2 -> 3-4-Dihydroxyphenylacetate + FAD + H2O  (cytosol)
   Genes: ECO26_5549